One subsystem of Phascolarctobacterium succinatutens YIT 12067 (petemeng/metagenomics-best-practices), a genome-scale metabolic model of Phascolarctobacterium succinatutens YIT 12067: 6 reactions and 19 genes.
The model file names no subsystems; reactions are grouped by the subsystem or pathway that their identifiers have in BiGG, VMH, KEGG or MetaCyc, so a group may be only a fragment of its pathway.

reaction | equation | compartment | EC | gene rule | PMID
Glutamine Synthetase | ATP + L-glutamate + Ammonium → ADP + L-glutamine + H+ + phosphate | cytosol | 6.3.1.2 | 626939.3.1188_19.peg or 626939.3.57_20.peg | -
L-Glutamate:NADP+ oxidoreductase (transaminating) | 2 L-glutamate + NADP+ ⇌ 2-Oxoglutarate + L-glutamine + H+ + NADPH | cytosol | 1.4.1.13 | 626939.3.peg.1779 or 626939.3.peg.406 or (626939.3.peg.656 and 626939.3.peg.870 and 626939.3.peg.871 and 626939.3.peg.872 and 626939.3.peg.873 and 626939.3.peg.874) | -
glutamate dehydrogenase (NADP) | L-glutamate + H2O + NADP+ ⇌ 2-Oxoglutarate + H+ + NADPH + Ammonium | cytosol | 1.4.1.4 | 626939.3.1077.peg | -
glutamate synthase (NADH2) | 2-Oxoglutarate + L-glutamine + H+ + NADH → 2 L-glutamate + NAD+ | cytosol | 1.4.1.13 | 626939.3.1779_2.peg or 626939.3.406_2.peg or 626939.3.656_2.peg or 626939.3.870_2.peg or 626939.3.871_2.peg or 626939.3.872_1.peg or 626939.3.873_1.peg or 626939.3.874_1.peg | -
glutamate dehydrogenase (NAD) | L-glutamate + H2O + NAD+ → 2-Oxoglutarate + H+ + NADH + Ammonium | cytosol | 1.4.1.4 | 626939.3.1077.peg | -
glutamate synthase (NADPH) | 2-Oxoglutarate + L-glutamine + H+ + NADPH → 2 L-glutamate + NADP+ | cytosol | 1.4.1.13 | 626939.3.peg.1779 or 626939.3.peg.406 or 626939.3.peg.656 or (626939.3.peg.870 and 626939.3.peg.871) or (626939.3.peg.872 and 626939.3.peg.873 and 626939.3.peg.874) | -

Genes: 626939.3.1188_19.peg, 626939.3.57_20.peg, 626939.3.1077.peg, 626939.3.peg.1779, 626939.3.peg.406, 626939.3.peg.656, 626939.3.peg.870, 626939.3.peg.871, 626939.3.peg.872, 626939.3.peg.873, 626939.3.peg.874, 626939.3.1779_2.peg, 626939.3.406_2.peg, 626939.3.656_2.peg, 626939.3.870_2.peg, 626939.3.871_2.peg, 626939.3.872_1.peg, 626939.3.873_1.peg, 626939.3.874_1.peg

Subsystem: Glutamate metabolism